Nucleotide Salvage Pathway in an organism or community that the file does not name
Subsystem of EColiCore2 (ECC2) (klamt-lab/CommModelPy), a genome-scale metabolic model of an organism or community that the file does not name. It holds 24 reactions.
The model file names no subsystems; reactions are grouped by the subsystem or pathway that their identifiers have in BiGG, VMH, KEGG or MetaCyc, so a group may be only a fragment of its pathway.

1. Adenylate kinase, EC 2.7.4.3
   AMP + ATP <=> 2 ADP  (cytosol)

2. Adenosine kinase, EC 2.7.1.20, 2.7.1.74
   Adenosine + ATP => ADP + AMP + H+  (cytosol)

3. Cytidylate kinase (CMP), EC 2.7.4.14, 2.7.4.25
   ATP + CMP <=> ADP + CDP  (cytosol)

4. Nucleoside-diphosphate kinase (ATP:CDP), EC 2.7.4.6
   ATP + CDP <=> ADP + CTP  (cytosol)

5. Ribonucleoside-triphosphate reductase (CTP) (flavodoxin)
   CTP + 2 Flavodoxinreduced + 2 H+ => dCTP + 2 flavodoxinsemioxidized + H2O  (cytosol)

6. Deoxyadenylate kinase, EC 2.7.4.11, 2.7.4.13, 2.7.4.3
   ATP + dAMP <=> ADP + dADP  (cytosol)

7. Nucleoside-diphosphate kinase (ATP:dADP), EC 2.7.4.6
   ATP + dADP <=> ADP + dATP  (cytosol)

8. Deoxyuridine kinase (ATP:Deoxyuridine), EC 2.7.1.145, 2.7.1.21
   ATP + Deoxyuridine => ADP + dUMP + H+  (cytosol)

9. Thymidylate synthase, EC 2.1.1.45
   dUMP + 5,10-Methylenetetrahydrofolate => 7,8-Dihydrofolate + dTMP  (cytosol)

10. DTMP kinase, EC 2.7.4.12, 2.7.4.13, 2.7.4.9
   ATP + dTMP <=> ADP + dTDP  (cytosol)

11. Nucleoside-diphosphate kinase (ATP:dTDP), EC 2.7.4.6
   ATP + dTDP <=> ADP + dTTP  (cytosol)

12. Deoxyuridine phosphorylase, EC 2.4.2.1, 2.4.2.2, 2.4.2.3
   Deoxyuridine + Phosphate <=> 2-Deoxy-D-ribose1-phosphate + Uracil  (cytosol)

13. Purine-nucleoside phosphorylase (Deoxyadenosine), EC 2.4.2.1
   Deoxyadenosine + Phosphate <=> 2-Deoxy-D-ribose1-phosphate + Adenine  (cytosol)

14. Purine-nucleoside phosphorylase (Adenosine), EC 2.4.2.1
   Adenosine + Phosphate <=> Adenine + alpha-D-Ribose1-phosphate  (cytosol)

15. Pyrimidine-nucleoside phosphorylase (uracil), EC 2.4.2.2, 2.4.2.3
   Phosphate + Uridine <=> alpha-D-Ribose1-phosphate + Uracil  (cytosol)

16. Guanylate kinase (GMP:ATP), EC 2.7.4.8
   ATP + GMP <=> ADP + GDP  (cytosol)

17. Nucleoside-diphosphate kinase (ATP:GDP), EC 2.7.4.6
   ATP + GDP <=> ADP + GTP  (cytosol)

18. Nucleoside-diphosphate kinase (ATP:UDP), EC 2.7.4.6
   ATP + UDP <=> ADP + UTP  (cytosol)

19. Nicotinate-nucleotide adenylyltransferase, EC 2.7.7.1, 2.7.7.18
   ATP + H+ + NicotinateD-ribonucleotide <=> Deamino-NAD+ + Diphosphate  (cytosol)

20. 5'-nucleotidase (UMP), EC 3.1.3.5
   H2O + UMP => Phosphate + Uridine  (cytosol)

21. 5'-nucleotidase (dAMP), EC 3.1.3.5, 3.1.3.89
   dAMP + H2O => Deoxyadenosine + Phosphate  (cytosol)

22. Ribonucleoside-triphosphate reductase (ATP) (flavodoxin)
   ATP + 2 Flavodoxinreduced + 2 H+ => dATP + 2 flavodoxinsemioxidized + H2O  (cytosol)

23. Ribonucleoside-triphosphate reductase (GTP) (flavodoxin)
   2 Flavodoxinreduced + GTP + 2 H+ => dGTP + 2 flavodoxinsemioxidized + H2O  (cytosol)

24. UMP kinase, EC 2.7.4.14, 2.7.4.22, 2.7.4.4
   ATP + UMP <=> ADP + UDP  (cytosol)